AGORA2 Helicobacter pylori GAMchJs117Ai: Nucleotide sugar metabolism
Organism: Helicobacter pylori GAMchJs117Ai
4 reactions and 3 genes.
Reactions are grouped by the subsystem they have in other AGORA2 strains.

- D-Glucose 1-phosphate + GTP + H+ => GDP-glucose + Diphosphate in the cytoplasm. GTP:alpha-D-glucose-1-phosphate guanylyltransferase, encoded by WP_001974445.1 or HMPREF1433_RS00935.
- dTTP + D-Glucose 1-phosphate + H+ => dTDP-glucose(2-) + Diphosphate in the cytoplasm. Glucose-1-Phosphate Thymidylyltransferase (EC 2.7.7.24), no gene assigned.
- dTDP-glucose(2-) => dTDP-4-dehydro-6-deoxy-alpha-D-glucose(2-) + H2O in the cytoplasm. DTDPglucose 4, 6-Dehydratase (EC 4.2.1.46), no gene assigned.
- L-glutamate + UDP-4-ketopentose <=> 2-Oxoglutarate + UDP-4-amino-4-deoxy-L-arabinose in the cytoplasm. UDP-4-amino-4-deoxy-L-arabinose--oxoglutarate aminotransferase, encoded by WP_001941424.1.